AGORA2 Salmonella enterica subsp enterica serovar Agona str 30 H 04: Vitamin B2 metabolism
Organism: Salmonella enterica subsp enterica serovar Agona str 30 H 04
15 reactions and 18 genes.

1. 3,4-Dihydroxy-2-butanone-4-phosphate synthase, EC 4.1.99.12
   D-ribulose 5-phosphate(2-) → 3,4-dihydroxy-2-butanone 4-phosphate + Formate + proton  (cytosol)
   Genes: 1265661.3.2002_6.peg

2. riboflavin synthase, EC 2.5.1.9
   4-(1-D-Ribitylamino)-5-aminouracil + 3,4-dihydroxy-2-butanone 4-phosphate → 6,7-Dimethyl-8-(1-D-ribityl)lumazine + 2 Water + hydrogenphosphate  (cytosol)
   Genes: 1265661.3.3709_8.peg

3. riboflavin synthase, EC 2.5.1.9
   2 6,7-Dimethyl-8-(1-D-ribityl)lumazine → 4-(1-D-Ribitylamino)-5-aminouracil + Riboflavin  (cytosol)
   Genes: 1265661.3.1423_10.peg

4. CTP:riboflavin 5-phosphotransferase
   CTP + Riboflavin ⇌ CDP + FMN + proton  (cytosol)
   Genes: WP_000706466.1

5. Acid Phosphatase (FMN), EC 3.1.3.2
   FMN + Water → hydrogenphosphate + Riboflavin  (cytosol)
   Genes: WP_000985574.1 or WP_000217910.1

6. Riboflavin Kinase, EC 2.7.1.26
   ATP + Riboflavin → ADP + FMN + proton  (cytosol)
   Genes: 1265661.3.2436_19_17.peg

7. FMN Adenylyltransferase, EC 2.7.7.2
   ATP + FMN + proton → Flavin adenine dinucleotide oxidized + Diphosphate  (cytosol)
   Genes: 1265661.3.2436_19_17.peg

8. diaminohydroxyphosphoribosylaminopryrimidine deaminase (25drapp), EC 3.5.4.26
   2,5-Diamino-6-(ribosylamino)-4-(3H)-pyrimidinone 5-phosphate + Water + proton → 5-Amino-6-(5-phosphoribosylamino)uracil + Ammonium  (cytosol)
   Genes: 1265661.3.3708_2_5.peg

9. 5-amino-6-(5-phosphoribosylamino)uracil reductase, EC 1.1.1.193
   5-Amino-6-(5-phosphoribosylamino)uracil + proton + Nicotinamide adenine dinucleotide phosphate - reduced → 5-Amino-6-(5-phosphoribitylamino)uracil + Nicotinamide adenine dinucleotide phosphate  (cytosol)
   Genes: 1265661.3.3708_2_5.peg

10. pyrimidine phosphatase, EC 3.1.3.-
   5-Amino-6-(5-phosphoribitylamino)uracil + Water → 4-(1-D-Ribitylamino)-5-aminouracil + hydrogenphosphate  (cytosol)
   Genes: WP_000830109.1

11. Ferroxidase, EC 1.16.3.1
   4 Fe2+ + 4 proton + O2 → 4 Fe3+ + 2 Water  (cytosol)
   Genes: SA30_RS08020

12. GTP cyclohydrolase II, EC 3.5.4.25
   GTP + 3 Water → 2,5-Diamino-6-hydroxy-4-(5-phosphoribosylamino)-pyrimidine + Formate + 2 proton + Diphosphate  (cytosol)
   Genes: 1265661.3.2910.peg

13. diaminohydroxyphosphoribosylaminopyrimidine deaminase, EC 3.5.4.26
   2,5-Diamino-6-hydroxy-4-(5-phosphoribosylamino)-pyrimidine + Water + proton → 5-Amino-6-(5-phosphoribosylamino)uracil + Ammonium  (cytosol)
   Genes: SA30_RS18000 and SA30_RS18000

14. GTP diphosphokinase, EC 2.7.6.5
   ATP + GTP → AMP + Guanosine 3-diphosphate 5-triphosphate + proton  (cytosol)
   Genes: SA30_RS01255 or SA30_RS08455

15. 5-Nucleotidase (dTMP), EC 3.1.3.35, 3.1.3.5, 3.1.3.89
   Water + NMN → hydrogenphosphate + N-Ribosylnicotinamide  (cytosol)
   Genes: (SA30_RS11910 or SA30_RS05110 or SA30_RS19560) or SA30_RS15515